# Biosynthesis of secondary metabolites - Lachancea thermotolerans (part 2 of 3)
KEGG pathway lth01110
Organism: Lachancea thermotolerans (Eukaryotes > Fungi > Ascomycetes > Saccharomycetes)
Projected from a reference pathway through KEGG orthologs, so not all of it need apply to this organism.

Pantothenate biosynthesis, valine/L-aspartate => pantothenate (module M00119, partly present)
Step 3: 2-Dehydropantoate <=> (R)-Pantoate. (R)-Pantoate + NADP+ <=> 2-Dehydropantoate + NADPH + H+ (R02472, EC 1.1.1.169). Catalysed by 2-dehydropantoate 2-reductase: KLTH0F07172g.
Step 4: New starting compound: L-Aspartate <=> beta-Alanine. L-Aspartate <=> beta-Alanine + CO2 (R00489, EC 4.1.1.15). Catalysed by glutamate decarboxylase: KLTH0E14080g.
Step 5: (R)-Pantoate + beta-Alanine <=> Pantothenate. ATP + (R)-Pantoate + beta-Alanine <=> AMP + Diphosphate + Pantothenate (R02473, EC 6.3.2.1). Catalysed by pantoate--beta-alanine ligase: KLTH0E01166g.

Ornithine-ammonia cycle (module M00978, partly present)
Step 1: Ammonia <=> L-Glutamine. ATP + L-Glutamate + Ammonia <=> ADP + Orthophosphate + L-Glutamine (R00253, EC 6.3.1.2). Catalysed by glutamine synthetase: KLTH0F07788g.
Step 2: L-Glutamine <=> Carbamoyl phosphate. 2 ATP + L-Glutamine + HCO3- + H2O <=> 2 ADP + Orthophosphate + L-Glutamate + Carbamoyl phosphate (R00575, EC 6.3.5.5). Catalysed by carbamoyl-phosphate synthase large subunit: KLTH0E01452g; carbamoyl-phosphate synthase small subunit: KLTH0H15114g; carbamoyl-phosphate synthase / aspartate carbamoyltransferase: KLTH0F05874g.
Step 3: Carbamoyl phosphate <=> L-Citrulline. Carbamoyl phosphate + L-Ornithine <=> Orthophosphate + L-Citrulline (R01398, EC 2.1.3.3). Catalysed by ornithine carbamoyltransferase: KLTH0H09526g.
Step 4: L-Citrulline <=> N-(L-Arginino)succinate. ATP + L-Citrulline + L-Aspartate <=> AMP + Diphosphate + N-(L-Arginino)succinate (R01954, EC 6.3.4.5). Catalysed by argininosuccinate synthase: KLTH0F06644g.
Step 5: N-(L-Arginino)succinate <=> L-Arginine. N-(L-Arginino)succinate <=> Fumarate + L-Arginine (R01086, EC 4.3.2.1). Catalysed by argininosuccinate lyase: KLTH0G19338g.
Step 6: L-Arginine <=> CO2 + Ammonia. Reaction R13308. No gene is listed for this step.

Further reactions
  Cycloartenol <=> 24-Methylidenecycloartanol. Cycloartenol + S-Adenosyl-L-methionine <=> 24-Methylidenecycloartanol + S-Adenosyl-L-homocysteine (R07481, EC 2.1.1.41). Catalysed by sterol 24-C-methyltransferase: KLTH0G03806g.
  Obtusifoliol <=> 4alpha-Methyl-5alpha-ergosta-8,14,24(28)-trien-3beta-ol. Obtusifoliol + 3 [Reduced NADPH---hemoprotein reductase] + 3 Oxygen <=> 4alpha-Methyl-5alpha-ergosta-8,14,24(28)-trien-3beta-ol + Formate + 3 [Oxidized NADPH---hemoprotein reductase] + 4 H2O (R05731, EC 1.14.14.154). Catalysed by sterol 14alpha-demethylase: KLTH0G05148g.
  4alpha-Methyl-5alpha-ergosta-8,14,24(28)-trien-3beta-ol <=> 4alpha-Methylfecosterol. 4alpha-Methyl-5alpha-ergosta-8,14,24(28)-trien-3beta-ol + NADPH + H+ <=> 4alpha-Methylfecosterol + NADP+ (R07483, EC 1.3.1.70). Catalysed by Delta14-sterol reductase: KLTH0C09306g.
  Delta7-Avenasterol <=> 5-Dehydroavenasterol. Delta7-Avenasterol + 2 Ferrocytochrome b5 + Oxygen + 2 H+ <=> 5-Dehydroavenasterol + 2 Ferricytochrome b5 + 2 H2O (R07486, EC 1.14.19.20). Catalysed by Delta7-sterol 5-desaturase: KLTH0G18304g.
  OPC8-CoA <=> trans-2-Enoyl-OPC8-CoA. OPC8-CoA + FAD <=> trans-2-Enoyl-OPC8-CoA + FADH2 (R07888, EC 1.3.3.6). Catalysed by acyl-CoA oxidase: KLTH0G01914g.
  3-Oxo-OPC8-CoA <=> OPC6-CoA. OPC6-CoA + Acetyl-CoA <=> CoA + 3-Oxo-OPC8-CoA (R07891, EC 2.3.1.16). Catalysed by acetyl-CoA acyltransferase 1: KLTH0E00682g.
  OPC6-CoA <=> trans-2-Enoyl-OPC6-CoA. OPC6-CoA + FAD <=> trans-2-Enoyl-OPC6-CoA + FADH2 (R07892, EC 1.3.3.6). Catalysed by acyl-CoA oxidase: KLTH0G01914g.
  3-Oxo-OPC6-CoA <=> OPC4-CoA. OPC4-CoA + Acetyl-CoA <=> CoA + 3-Oxo-OPC6-CoA (R07895, EC 2.3.1.16). Catalysed by acetyl-CoA acyltransferase 1: KLTH0E00682g.
  OPC4-CoA <=> trans-2-Enoyl-OPC4-CoA. OPC4-CoA + FAD <=> trans-2-Enoyl-OPC4-CoA + FADH2 (R07896, EC 1.3.3.6). Catalysed by acyl-CoA oxidase: KLTH0G01914g.
  3-Oxo-OPC4-CoA <=> (+)-7-Isojasmonic acid CoA. (+)-7-Isojasmonic acid CoA + Acetyl-CoA <=> CoA + 3-Oxo-OPC4-CoA (R07899, EC 2.3.1.16). Catalysed by acetyl-CoA acyltransferase 1: KLTH0E00682g.
  L-Glutamate <=> L-Glutamyl-tRNA(Glu). tRNA(Glu) + L-Glutamate + ATP <=> L-Glutamyl-tRNA(Glu) + Diphosphate + AMP (R05578, EC 6.1.1.17). Catalysed by glutamyl-tRNA synthetase: KLTH0D02794g, KLTH0G00682g.
  4-Hydroxybenzoate + all-trans-Polyprenyl diphosphate <=> 4-Hydroxy-3-polyprenylbenzoate. all-trans-Polyprenyl diphosphate + 4-Hydroxybenzoate <=> 4-Hydroxy-3-polyprenylbenzoate + Diphosphate (R05000, EC 2.5.1.39). Catalysed by 4-hydroxybenzoate polyprenyltransferase: KLTH0A07150g.
  2-Methoxy-6-all-trans-polyprenyl-1,4-benzoquinol <=> 5-Methoxy-2-methyl-3-(all-trans-polyprenyl)benzene-1,4-diol. S-Adenosyl-L-methionine + 2-Methoxy-6-all-trans-polyprenyl-1,4-benzoquinol <=> S-Adenosyl-L-homocysteine + 5-Methoxy-2-methyl-3-(all-trans-polyprenyl)benzene-1,4-diol (R09737, EC 2.1.1.201). Catalysed by 2-methoxy-6-polyprenyl-1,4-benzoquinol methylase: KLTH0G08690g.
  D-Fructose 6-phosphate <=> D-Mannose 6-phosphate. D-Mannose 6-phosphate <=> D-Fructose 6-phosphate (R00772, EC 5.3.1.8). Catalysed by mannose-6-phosphate isomerase: KLTH0F13134g.
  D-Mannose 6-phosphate <=> D-Mannose 1-phosphate (R01818, EC 5.4.2.8). Catalysed by phosphomannomutase: KLTH0G19140g.
  D-Mannose 1-phosphate <=> GDP-mannose. GTP + D-Mannose 1-phosphate <=> Diphosphate + GDP-mannose (R00885, EC 2.7.7.13). Catalysed by mannose-1-phosphate guanylyltransferase: KLTH0D13948g.
  L-Methionine <=> S-Adenosyl-L-methionine. Orthophosphate + Diphosphate + S-Adenosyl-L-methionine <=> ATP + L-Methionine + H2O (R00177, EC 2.5.1.6). Catalysed by S-adenosylmethionine synthetase: KLTH0F01782g.
  Amylose <=> Starch (R02110, EC 2.4.1.18). Catalysed by 1,4-alpha-glucan branching enzyme: KLTH0H13794g.
  L-Arogenate <=> L-Phenylalanine. L-Arogenate <=> L-Phenylalanine + H2O + CO2 (R00691, EC 4.2.1.51). Catalysed by prephenate dehydratase: KLTH0F19206g.
  O-Acetyl-L-serine + Hydrogen sulfide <=> L-Cysteine. O-Acetyl-L-serine + Hydrogen sulfide <=> L-Cysteine + Acetate (R00897, EC 2.5.1.47). Catalysed by cysteine synthase: KLTH0E08800g, KLTH0H10846g; O-acetylhomoserine/O-acetylserine sulfhydrylase: KLTH0D03652g.
  trans,trans-Farnesyl diphosphate <=> ditrans,polycis-Polyprenyl diphosphate. trans,trans-Farnesyl diphosphate + n Isopentenyl diphosphate <=> ditrans,polycis-Polyprenyl diphosphate + n Diphosphate (R05556, EC 2.5.1.87). Catalysed by ditrans,polycis-polyprenyl diphosphate synthase: KLTH0D04906g, KLTH0G16390g; dehydrodolichyl diphosphate syntase complex subunit NUS1: KLTH0H02178g.
  trans,trans-Farnesyl diphosphate <=> all-trans-Hexaprenyl diphosphate. trans,trans-Farnesyl diphosphate + 3 Isopentenyl diphosphate <=> all-trans-Hexaprenyl diphosphate + 3 Diphosphate (R09245, EC 2.5.1.83). Catalysed by hexaprenyl diphosphate synthase: KLTH0G16368g.
  trans,trans-Farnesyl diphosphate <=> S-Farnesyl protein. trans,trans-Farnesyl diphosphate + Protein-cysteine <=> S-Farnesyl protein + Diphosphate (R09844, EC 2.5.1.58). Catalysed by protein farnesyltransferase subunit beta: KLTH0F10340g; protein farnesyltransferase/geranylgeranyltransferase type-1 subunit alpha: KLTH0C00660g.
  S-Farnesyl protein <=> Protein C-terminal S-farnesyl-L-cysteine. S-Farnesyl protein + H2O <=> Protein C-terminal S-farnesyl-L-cysteine + Peptide (R09845, EC 3.4.24.84). Catalysed by STE24 endopeptidase: KLTH0E01298g; intramembrane prenyl-peptidase: KLTH0C04026g.
  Protein C-terminal S-farnesyl-L-cysteine <=> Protein C-terminal S-farnesyl-L-cysteine methyl ester. S-Adenosyl-L-methionine + Protein C-terminal S-farnesyl-L-cysteine <=> S-Adenosyl-L-homocysteine + Protein C-terminal S-farnesyl-L-cysteine methyl ester (R04496, EC 2.1.1.100). Catalysed by protein-S-isoprenylcysteine O-methyltransferase: KLTH0G03234g.
  Lanosterol <=> 4,4-Dimethyl-5alpha-cholesta-8,14,24-trien-3beta-ol. Lanosterol + 6 Reduced ferredoxin + 6 H+ + 3 Oxygen <=> 4,4-Dimethyl-5alpha-cholesta-8,14,24-trien-3beta-ol + Formate + 6 Oxidized ferredoxin + 4 H2O (R12323, EC 1.14.15.36). Catalysed by sterol 14alpha-demethylase: KLTH0G05148g.
  Acyl-carrier protein + Malonyl-CoA <=> Malonyl-[acyl-carrier protein]. Malonyl-CoA + Acyl-carrier protein <=> CoA + Malonyl-[acyl-carrier protein] (R01626, EC 2.3.1.39). Catalysed by [acyl-carrier-protein] S-malonyltransferase: KLTH0D10450g.
  Acetyl-CoA <=> Malonyl-CoA. ATP + Acetyl-CoA + HCO3- <=> ADP + Orthophosphate + Malonyl-CoA (R00742, EC 6.4.1.2). Catalysed by acetyl-CoA carboxylase / biotin carboxylase 1: KLTH0A06050g.
  Acetaldehyde <=> Acetate. Acetaldehyde + NAD+ + H2O <=> Acetate + NADH + H+ (R00710, EC 1.2.1.3). Catalysed by aldehyde dehydrogenase (NAD+): KLTH0A04796g, KLTH0D00682g, KLTH0D04576g, KLTH0E12210g, KLTH0F09658g, KLTH0F09680g.
  Acetate <=> Acetyl-CoA. ATP + Acetate + CoA <=> AMP + Diphosphate + Acetyl-CoA (R00235, EC 6.2.1.1). Catalysed by acetyl-CoA synthetase: KLTH0G11198g.
  Propanoyl-CoA + Acetyl-CoA <=> 2-Methylacetoacetyl-CoA. Propanoyl-CoA + Acetyl-CoA <=> CoA + 2-Methylacetoacetyl-CoA (R00927, EC 2.3.1.16). Catalysed by acetyl-CoA acyltransferase 1: KLTH0E00682g.
  Very-long-chain acyl-CoA + Malonyl-CoA <=> Very-long-chain 3-oxoacyl-CoA. Very-long-chain acyl-CoA + Malonyl-CoA <=> Very-long-chain 3-oxoacyl-CoA + CO2 + CoA (R10825, EC 2.3.1.199). Catalysed by fatty acid elongase 2: KLTH0F03740g; fatty acid elongase 3: KLTH0D13596g.
  Malonyl-CoA <=> Dodecanoyl-[acyl-carrier protein]. Malonyl-CoA + Acetyl-CoA <=> Dodecanoyl-[acyl-carrier protein] (R11671). Catalysed by 3-oxoacyl-[acyl-carrier protein] reductase: KLTH0D08448g; [acyl-carrier-protein] S-malonyltransferase: KLTH0D10450g.
  4-Hydroxybenzoate + all-trans-Nonaprenyl diphosphate <=> 3-Nonaprenyl-4-hydroxybenzoate. all-trans-Nonaprenyl diphosphate + 4-Hydroxybenzoate <=> Diphosphate + 3-Nonaprenyl-4-hydroxybenzoate (R07273, EC 2.5.1.39). Catalysed by 4-hydroxybenzoate polyprenyltransferase: KLTH0A07150g.
  L-Phenylalanine <=> Phenylpyruvate. L-Phenylalanine + Pyruvate <=> Phenylpyruvate + L-Alanine (R00692, EC 2.6.1.58). Catalysed by aromatic amino acid aminotransferase II: KLTH0B06270g.
  L-Aspartate <=> Oxaloacetate. L-Aspartate + 2-Oxoglutarate <=> Oxaloacetate + L-Glutamate (R00355, EC 2.6.1.1). Catalysed by aspartate aminotransferase, cytoplasmic: KLTH0D04224g; aspartate aminotransferase, mitochondrial: KLTH0D05478g.
  Oxaloacetate <=> Phosphoenolpyruvate. ATP + Oxaloacetate <=> ADP + Phosphoenolpyruvate + CO2 (R00341, EC 4.1.1.49). Catalysed by phosphoenolpyruvate carboxykinase (ATP): KLTH0E00902g.
  Pyruvate <=> Phosphoenolpyruvate. ATP + Pyruvate <=> ADP + Phosphoenolpyruvate (R00200, EC 2.7.1.40). Catalysed by pyruvate kinase: KLTH0D01496g.
  Pyruvate <=> Acetyl-CoA. Pyruvate + CoA + NAD+ <=> Acetyl-CoA + CO2 + NADH + H+ (R00209, EC 1.2.1.104). Catalysed by pyruvate dehydrogenase E1 component subunit alpha: KLTH0G14058g; pyruvate dehydrogenase E1 component subunit beta: KLTH0H06512g; dihydrolipoyl dehydrogenase: KLTH0A02992g; pyruvate dehydrogenase E2 component (dihydrolipoyllysine-residue acetyltransferase): KLTH0G08998g.
  Dopamine <=> 3,4-Dihydroxyphenylacetaldehyde. Dopamine + H2O + Oxygen <=> 3,4-Dihydroxyphenylacetaldehyde + Ammonia + Hydrogen peroxide (R04300, EC 1.4.3.21). Catalysed by primary-amine oxidase: KLTH0D06996g.
  L-Tyrosine <=> 3-(4-Hydroxyphenyl)pyruvate. L-Tyrosine + 2-Oxoglutarate <=> 3-(4-Hydroxyphenyl)pyruvate + L-Glutamate (R00734, EC 2.6.1.1, 2.6.1.5, 2.6.1.57, 2.6.1.9). Catalysed by histidinol-phosphate aminotransferase: KLTH0G09614g; aromatic amino acid aminotransferase I / 2-aminoadipate transaminase: KLTH0E07678g, KLTH0G02002g; aromatic amino acid aminotransferase II: KLTH0B06270g; aspartate aminotransferase, cytoplasmic: KLTH0D04224g; aspartate aminotransferase, mitochondrial: KLTH0D05478g.
  L-Tyrosine <=> 3-(4-Hydroxyphenyl)pyruvate. L-Tyrosine + Pyruvate <=> 3-(4-Hydroxyphenyl)pyruvate + L-Alanine (R09254, EC 2.6.1.58). Catalysed by aromatic amino acid aminotransferase II: KLTH0B06270g.
  Geranylgeranyl diphosphate <=> all-trans-Hexaprenyl diphosphate. Geranylgeranyl diphosphate + 2 Isopentenyl diphosphate <=> all-trans-Hexaprenyl diphosphate + 2 Diphosphate (R09246, EC 2.5.1.82). Catalysed by hexaprenyl diphosphate synthase: KLTH0G16368g.
  Dimethylallyl diphosphate <=> tRNA containing 6-isopentenyladenosine. Dimethylallyl diphosphate + tRNA adenine <=> Diphosphate + tRNA containing 6-isopentenyladenosine (R01122, EC 2.5.1.75). Catalysed by tRNA dimethylallyltransferase: KLTH0D12386g.
  Menaquinone <=> Menaquinol. Menaquinone + H+ + NADH <=> Menaquinol + NAD+ (R02964, EC 1.6.5.2). Catalysed by NAD(P)H dehydrogenase (quinone): KLTH0C07590g, KLTH0H12584g.
  Phylloquinol <=> Phylloquinone. Phylloquinone + NADH + H+ <=> Phylloquinol + NAD+ (R03816, EC 1.6.5.2). Catalysed by NAD(P)H dehydrogenase (quinone): KLTH0C07590g, KLTH0H12584g.
  L-Glutamate <=> 2-Oxoglutarate. 2 L-Glutamate + NAD+ <=> L-Glutamine + 2-Oxoglutarate + NADH + H+ (R00093, EC 1.4.1.14). Catalysed by glutamate synthase (NADH): KLTH0B04708g.
  2-Oxoglutarate <=> (R)-2-Hydroxybutane-1,2,4-tricarboxylate. Acetyl-CoA + H2O + 2-Oxoglutarate <=> (R)-2-Hydroxybutane-1,2,4-tricarboxylate + CoA (R00271, EC 2.3.3.14). Catalysed by homocitrate synthase: KLTH0E12848g, KLTH0H02486g.
  (R)-2-Hydroxybutane-1,2,4-tricarboxylate <=> (Z)-But-1-ene-1,2,4-tricarboxylate. (R)-2-Hydroxybutane-1,2,4-tricarboxylate <=> (Z)-But-1-ene-1,2,4-tricarboxylate + H2O (R03444, EC 4.2.1.-). Catalysed by homoaconitase: KLTH0F03586g.
  2-Oxoglutarate <=> Succinyl-CoA. 2-Oxoglutarate + CoA + NAD+ <=> Succinyl-CoA + CO2 + NADH + H+ (R08549, EC 1.2.1.105). Catalysed by 2-oxoglutarate dehydrogenase E1 component: KLTH0G09262g; dihydrolipoyl dehydrogenase: KLTH0A02992g; 2-oxoglutarate dehydrogenase E2 component (dihydrolipoamide succinyltransferase): KLTH0G12188g.
  L-Glutamate <=> L-Glutamyl 5-phosphate. ATP + L-Glutamate <=> ADP + L-Glutamyl 5-phosphate (R00239, EC 2.7.2.11). Catalysed by glutamate 5-kinase: KLTH0G06006g.
  L-Glutamate <=> N-Acetyl-L-glutamate. Acetyl-CoA + L-Glutamate <=> CoA + N-Acetyl-L-glutamate (R00259, EC 2.3.1.1). Catalysed by amino-acid N-acetyltransferase: KLTH0H10186g; glutamate N-acetyltransferase / amino-acid N-acetyltransferase: KLTH0B04488g.
  N-Acetyl-L-glutamate <=> N-Acetyl-L-glutamate 5-phosphate. ATP + N-Acetyl-L-glutamate <=> ADP + N-Acetyl-L-glutamate 5-phosphate (R02649, EC 2.7.2.8). Catalysed by N-acetyl-gamma-glutamyl-phosphate reductase / acetylglutamate kinase: KLTH0A04576g.
  Uroporphyrinogen I <=> Coproporphyrinogen I. Uroporphyrinogen I <=> Coproporphyrinogen I + 4 CO2 (R04972, EC 4.1.1.37). Catalysed by uroporphyrinogen decarboxylase: KLTH0C04994g.
  Coproporphyrinogen III <=> Coproporphyrin III. Coproporphyrinogen III + 3 Oxygen <=> Coproporphyrin III + 3 Hydrogen peroxide (R04178, EC 1.3.3.15). Catalysed by protoporphyrinogen/coproporphyrinogen III oxidase: KLTH0F13794g.
  Heme <=> Heme O. Heme + H2O + trans,trans-Farnesyl diphosphate <=> Heme O + Diphosphate (R07411, EC 2.5.1.141). Catalysed by heme o synthase: KLTH0D12034g.
  Heme O <=> Heme A. Heme O + H2O + 2 Acceptor <=> Heme A + 2 Reduced acceptor (R07412, EC 1.17.99.9). Catalysed by heme a synthase: KLTH0H07788g.
  3-Phospho-D-glycerate <=> 3-Phospho-D-glyceroyl phosphate. ATP + 3-Phospho-D-glycerate <=> ADP + 3-Phospho-D-glyceroyl phosphate (R01512, EC 2.7.2.3). Catalysed by phosphoglycerate kinase: KLTH0H13640g.
  3-Phospho-D-glycerate <=> 3-Phosphonooxypyruvate. 3-Phospho-D-glycerate + NAD+ <=> 3-Phosphonooxypyruvate + NADH + H+ (R01513, EC 1.1.1.95). Catalysed by D-3-phosphoglycerate dehydrogenase / 2-oxoglutarate reductase: KLTH0A05038g.
  L-Serine <=> Pyruvate. L-Serine <=> Pyruvate + Ammonia (R00220, EC 4.3.1.17, 4.3.1.19). Catalysed by threonine dehydratase: KLTH0B04884g; L-serine/L-threonine ammonia-lyase: KLTH0F00440g.
  L-Serine <=> O-Phospho-L-serine. O-Phospho-L-serine + H2O <=> L-Serine + Orthophosphate (R00582, EC 3.1.3.3). Catalysed by phosphoserine phosphatase: KLTH0B01298g.
  O-Phospho-L-serine <=> 3-Phosphonooxypyruvate. O-Phospho-L-serine + 2-Oxoglutarate <=> 3-Phosphonooxypyruvate + L-Glutamate (R04173, EC 2.6.1.52). Catalysed by phosphoserine aminotransferase: KLTH0G14982g.
  L-Serine <=> L-Cysteine. L-Serine + Hydrogen sulfide <=> L-Cysteine + H2O (R00891, EC 4.2.1.22). Catalysed by cystathionine beta-synthase: KLTH0D04092g.
  L-Serine <=> L-Cystathionine. L-Serine + L-Homocysteine <=> L-Cystathionine + H2O (R01290, EC 4.2.1.22). Catalysed by cystathionine beta-synthase: KLTH0D04092g.
  L-Cystathionine <=> L-Cysteine. L-Cystathionine + H2O <=> L-Cysteine + Ammonia + 2-Oxobutanoate (R01001, EC 4.4.1.1). Catalysed by cystathionine gamma-lyase: KLTH0D02728g.
  L-Cystathionine <=> L-Homocysteine. L-Cystathionine + H2O <=> L-Homocysteine + Ammonia + Pyruvate (R01286, EC 4.4.1.13). Catalysed by cysteine-S-conjugate beta-lyase: KLTH0E06644g.
  2-Oxo-5-methylthiopentanoic acid <=> Homomethionine. 2-Oxo-5-methylthiopentanoic acid + L-Amino acid <=> Homomethionine + 2-Oxo acid (R08622, EC 2.6.1.-). Catalysed by branched-chain amino acid aminotransferase: KLTH0D17094g.
  L-Homocysteine <=> L-Methionine. 5-Methyltetrahydropteroyltri-L-glutamate + L-Homocysteine <=> Tetrahydropteroyltri-L-glutamate + L-Methionine (R04405, EC 2.1.1.14). Catalysed by 5-methyltetrahydropteroyltriglutamate--homocysteine methyltransferase: KLTH0C07018g.
  L-Homocysteine <=> L-Methionine. S-Methyl-L-methionine + L-Homocysteine <=> 2 L-Methionine (R11063, EC 2.1.1.10). Catalysed by homocysteine S-methyltransferase: KLTH0C03850g, KLTH0H12716g.
  2-Phospho-D-glycerate <=> Phosphoenolpyruvate. 2-Phospho-D-glycerate <=> Phosphoenolpyruvate + H2O (R00658, EC 4.2.1.11). Catalysed by enolase 1/2/3: KLTH0B08514g.
  2-Phospho-D-glycerate <=> 3-Phospho-D-glycerate (R01518, EC 5.4.2.11). Catalysed by 2,3-bisphosphoglycerate-dependent phosphoglycerate mutase: KLTH0F06688g, KLTH0G07392g.
  Ammonia <=> L-Glutamine. L-Glutamine + H2O <=> L-Glutamate + Ammonia (R00256, EC 6.3.5.5). Catalysed by carbamoyl-phosphate synthase large subunit: KLTH0E01452g; carbamoyl-phosphate synthase small subunit: KLTH0H15114g; carbamoyl-phosphate synthase / aspartate carbamoyltransferase: KLTH0F05874g.
  L-Proline <=> (S)-1-Pyrroline-5-carboxylate. L-Proline + NAD+ <=> (S)-1-Pyrroline-5-carboxylate + NADH + H+ (R01248, EC 1.5.1.2). Catalysed by pyrroline-5-carboxylate reductase: KLTH0F18282g.
  L-Proline <=> (S)-1-Pyrroline-5-carboxylate. L-Proline + NADP+ <=> (S)-1-Pyrroline-5-carboxylate + NADPH + H+ (R01251, EC 1.5.1.2). Catalysed by pyrroline-5-carboxylate reductase: KLTH0F18282g.
  L-Proline <=> (S)-1-Pyrroline-5-carboxylate. L-Proline + Quinone <=> (S)-1-Pyrroline-5-carboxylate + Hydroquinone (R01253, EC 1.5.5.2). Catalysed by proline dehydrogenase: KLTH0G11616g.
  ATP + Glycerol <=> ADP + sn-Glycerol 3-phosphate (R00847, EC 2.7.1.30). Catalysed by glycerol kinase: KLTH0E05654g.
  Links sn-Glycerol 3-phosphate and Glycerol. sn-Glycerol 3-phosphate + H2O <=> Glycerol + Orthophosphate (R00841, EC 3.1.3.21). Catalysed by glycerol-1-phosphatase: KLTH0A04356g, KLTH0A04378g.
  ATP + Glycerone <=> ADP + Glycerone phosphate (R01011, EC 2.7.1.29). Catalysed by triose/dihydroxyacetone kinase / FAD-AMP lyase (cyclizing): KLTH0B00418g, KLTH0D16412g.
  ADP <=> ATP. ATP + H2O <=> ADP + Orthophosphate (R00086, EC 3.6.1.5). Catalysed by Golgi apyrase: KLTH0F13178g.
  Links 1-Acylglycerol and Glycerol. 1-Acylglycerol + H2O <=> Glycerol + Fatty acid (R01351, EC 3.1.1.23). Catalysed by acylglycerol lipase: KLTH0D05742g; acylglycerol lipase: KLTH0D11374g.
  Links D-Glyceraldehyde and D-Glycerate. D-Glyceraldehyde + NAD+ + H2O <=> D-Glycerate + NADH + H+ (R01752, EC 1.2.1.3). Catalysed by aldehyde dehydrogenase (NAD+): KLTH0A04796g, KLTH0D00682g, KLTH0D04576g, KLTH0E12210g, KLTH0F09658g, KLTH0F09680g.
  Links Glycerol and Glycerone. Glycerol + NADP+ <=> Glycerone + NADPH + H+ (R01039, EC 1.1.1.156). Catalysed by glycerol 2-dehydrogenase (NADP+): KLTH0E15532g, KLTH0F16060g.
  Links Triacylglycerol and 1,2-Diacyl-sn-glycerol. Triacylglycerol + H2O <=> 1,2-Diacyl-sn-glycerol + Fatty acid (R02250, EC 3.1.1.3). Catalysed by triacylglycerol lipase: KLTH0F02816g; TAG lipase / steryl ester hydrolase / phospholipase A2 / LPA acyltransferase: KLTH0F18172g; TAG lipase / lysophosphatidylethanolamine acyltransferase: KLTH0B09526g; lipase ATG15: KLTH0A06622g.
  1,2-Diacyl-sn-glycerol <=> Phosphatidate. Phosphatidate + H2O <=> 1,2-Diacyl-sn-glycerol + Orthophosphate (R02239, EC 3.1.3.4). Catalysed by phosphatidate phosphatase LPIN: KLTH0F09812g; diacylglycerol diphosphate phosphatase / phosphatidate phosphatase: KLTH0F01760g, KLTH0G06490g.
  CDP-diacylglycerol <=> Phosphatidylserine. CDP-diacylglycerol + L-Serine <=> CMP + Phosphatidylserine (R01800, EC 2.7.8.8). Catalysed by CDP-diacylglycerol---serine O-phosphatidyltransferase: KLTH0G01936g.
  Phosphatidylserine <=> Phosphatidylethanolamine. Phosphatidylserine <=> Phosphatidylethanolamine + CO2 (R02055, EC 4.1.1.65). Catalysed by phosphatidylserine decarboxylase: KLTH0B02442g, KLTH0B06798g.
  Phosphatidylethanolamine <=> Phosphatidate. Phosphatidylethanolamine + H2O <=> Ethanolamine + Phosphatidate (R02051, EC 3.1.4.4). Catalysed by phospholipase D1/2: KLTH0E15466g.
  Phosphatidate <=> CDP-diacylglycerol. CTP + Phosphatidate <=> Diphosphate + CDP-diacylglycerol (R01799, EC 2.7.7.41). Catalysed by phosphatidate cytidylyltransferase: KLTH0C08910g.
  Phosphatidylcholine <=> Phosphatidate. Phosphatidylcholine + H2O <=> Phosphatidate + Choline (R01310, EC 3.1.4.4). Catalysed by phospholipase D1/2: KLTH0E15466g.
  Phosphatidate <=> 1-Acyl-sn-glycerol 3-phosphate. Phosphatidate + CoA <=> 1-Acyl-sn-glycerol 3-phosphate + Acyl-CoA (R02241, EC 2.3.1.51). Catalysed by lysophosphatidate acyltransferase: KLTH0D13772g; lysophospholipid acyltransferase: KLTH0G15422g; TAG lipase / steryl ester hydrolase / phospholipase A2 / LPA acyltransferase: KLTH0F18172g; 1-acylglycerol-3-phosphate O-acyltransferase: KLTH0F14454g.
  Links 1,2-Diacyl-sn-glycerol and Triacylglycerol. Phospholipid + 1,2-Diacyl-sn-glycerol <=> Lysophospholipid + Triacylglycerol (R05333, EC 2.3.1.158). Catalysed by phospholipid:diacylglycerol acyltransferase: KLTH0A05742g.
  1,2-Diacyl-sn-glycerol <=> Phosphatidate. CTP + 1,2-Diacyl-sn-glycerol <=> CDP + Phosphatidate (R09944, EC 2.7.1.174). Catalysed by diacylglycerol kinase (CTP): KLTH0H15356g.
  Phosphatidylcholine <=> (9Z,12Z,15Z)-Octadecatrienoic acid. Phosphatidylcholine + H2O <=> 1-Acyl-sn-glycero-3-phosphocholine + (9Z,12Z,15Z)-Octadecatrienoic acid (R07859, EC 3.1.1.4). Catalysed by TAG lipase / steryl ester hydrolase / phospholipase A2 / LPA acyltransferase: KLTH0F18172g.
  Phosphatidylethanolamine <=> Phosphatidyl-N-methylethanolamine. S-Adenosyl-L-methionine + Phosphatidylethanolamine <=> S-Adenosyl-L-homocysteine + Phosphatidyl-N-methylethanolamine (R02056, EC 2.1.1.17). Catalysed by phosphatidylethanolamine/phosphatidyl-N-methylethanolamine N-methyltransferase: KLTH0B01122g; phosphatidylethanolamine N-methyltransferase: KLTH0D03982g.
  Phosphatidyl-N-methylethanolamine <=> Phosphatidyl-N-dimethylethanolamine. S-Adenosyl-L-methionine + Phosphatidyl-N-methylethanolamine <=> S-Adenosyl-L-homocysteine + Phosphatidyl-N-dimethylethanolamine (R03424, EC 2.1.1.71). Catalysed by phosphatidylethanolamine/phosphatidyl-N-methylethanolamine N-methyltransferase: KLTH0B01122g.
  Phosphatidyl-N-dimethylethanolamine <=> Phosphatidylcholine. S-Adenosyl-L-methionine + Phosphatidyl-N-dimethylethanolamine <=> S-Adenosyl-L-homocysteine + Phosphatidylcholine (R01320, EC 2.1.1.71). Catalysed by phosphatidylethanolamine/phosphatidyl-N-methylethanolamine N-methyltransferase: KLTH0B01122g.
  ADP <=> ATP. ATP + NDP <=> ADP + Nucleoside triphosphate (R00331, EC 2.7.4.6). Catalysed by nucleoside-diphosphate kinase: KLTH0B04004g.
  L-Ornithine <=> L-Glutamate 5-semialdehyde. L-Ornithine + 2-Oxoglutarate <=> L-Glutamate 5-semialdehyde + L-Glutamate (R00667, EC 2.6.1.13). Catalysed by ornithine--oxo-acid transaminase: KLTH0B00220g, KLTH0D16038g.
  L-Glutamate 5-semialdehyde <=> L-Glutamyl 5-phosphate. L-Glutamate 5-semialdehyde + Orthophosphate + NADP+ <=> L-Glutamyl 5-phosphate + NADPH + H+ (R03313, EC 1.2.1.41). Catalysed by glutamate-5-semialdehyde dehydrogenase: KLTH0D02134g.
  L-Glutamate 5-semialdehyde <=> N-Acetyl-L-glutamate 5-semialdehyde. Acetyl-CoA + L-Glutamate 5-semialdehyde <=> CoA + N-Acetyl-L-glutamate 5-semialdehyde (R12085, EC 2.3.1.271). Catalysed by L-glutamate-5-semialdehyde N-acetyltransferase: KLTH0D10934g.
  N-Acetyl-L-glutamate 5-semialdehyde <=> N-Acetyl-L-glutamate 5-phosphate. N-Acetyl-L-glutamate 5-semialdehyde + Orthophosphate + NADP+ <=> N-Acetyl-L-glutamate 5-phosphate + NADPH + H+ (R03443, EC 1.2.1.38). Catalysed by N-acetyl-gamma-glutamyl-phosphate reductase / acetylglutamate kinase: KLTH0A04576g.
  L-Ornithine <=> Putrescine. L-Ornithine <=> Putrescine + CO2 (R00670, EC 4.1.1.17). Catalysed by ornithine decarboxylase: KLTH0D15114g.
  N-Methylputrescine <=> 1-Methylpyrrolinium. N-Methylputrescine + Oxygen + H+ <=> 1-Methylpyrrolinium + Hydrogen peroxide + Ammonia (R04027, EC 1.4.3.21). Catalysed by primary-amine oxidase: KLTH0D06996g.
  S-Adenosylmethioninamine + Putrescine <=> Spermidine. S-Adenosylmethioninamine + Putrescine <=> 5'-Methylthioadenosine + Spermidine (R01920, EC 2.5.1.16). Catalysed by spermidine synthase: KLTH0F10560g.
  sn-Glycerol 3-phosphate <=> Glycerone phosphate. sn-Glycerol 3-phosphate + NAD+ <=> Glycerone phosphate + NADH + H+ (R00842, EC 1.1.1.8). Catalysed by glycerol-3-phosphate dehydrogenase (NAD+): KLTH0F06622g.
  sn-Glycerol 3-phosphate <=> Glycerone phosphate. sn-Glycerol 3-phosphate + FAD <=> Glycerone phosphate + FADH2 (R00848, EC 1.1.5.3). Catalysed by glycerol-3-phosphate dehydrogenase: KLTH0E00836g.
  sn-Glycerol 3-phosphate <=> 1-Acyl-sn-glycerol 3-phosphate. sn-Glycerol 3-phosphate + Acyl-CoA <=> 1-Acyl-sn-glycerol 3-phosphate + CoA (R00851, EC 2.3.1.15). Catalysed by glycerol-3-phosphate O-acyltransferase / dihydroxyacetone phosphate acyltransferase: KLTH0E07458g, KLTH0F17160g.
